# Nucleotide metabolism - Rhodococcus pyridinivorans TG9
KEGG pathway rby01232
Organism: Rhodococcus pyridinivorans TG9 (Prokaryotes > Bacteria > Actinomycetota > Rhodococcus)
Derived from the reference map by orthology, which does not show that the pathway is active here.
Class: Pathway map

## Deoxyribonucleotide biosynthesis, ADP/GDP/CDP/UDP => dATP/dGTP/dCTP/dUTP (module M00053, complete in this genome)
(1) ADP => dADP. dADP + Thioredoxin disulfide + H2O <=> Thioredoxin + ADP (R02017, EC 1.17.4.1). Catalysed by ribonucleoside-diphosphate reductase alpha chain: CEJ39_17915, CEJ39_21115; ribonucleoside-diphosphate reductase beta chain: CEJ39_03060, nrdF (CEJ39_17910).
(2) dADP <=> dATP. ATP + dADP <=> ADP + dATP (R01137, EC 2.7.4.6). Catalysed by nucleoside-diphosphate kinase: CEJ39_11380.
(3) New starting compound: GDP => dGDP. dGDP + Thioredoxin disulfide + H2O <=> GDP + Thioredoxin (R02019, EC 1.17.4.1). Catalysed by ribonucleoside-diphosphate reductase alpha chain: CEJ39_17915, CEJ39_21115; ribonucleoside-diphosphate reductase beta chain: CEJ39_03060, nrdF.
(4) dGDP <=> dGTP. ATP + dGDP <=> ADP + dGTP (R01857, EC 2.7.4.6). Catalysed by nucleoside-diphosphate kinase: CEJ39_11380.
(5) New starting compound: CDP => dCDP. dCDP + Thioredoxin disulfide + H2O <=> Thioredoxin + CDP (R02024, EC 1.17.4.1). Catalysed by ribonucleoside-diphosphate reductase alpha chain: CEJ39_17915, CEJ39_21115; ribonucleoside-diphosphate reductase beta chain: CEJ39_03060, nrdF.
(6) dCDP <=> dCTP. ATP + dCDP <=> ADP + dCTP (R02326, EC 2.7.4.6). Catalysed by nucleoside-diphosphate kinase: CEJ39_11380.
(7) New starting compound: UDP <=> dUDP. dUDP + Thioredoxin disulfide + H2O <=> Thioredoxin + UDP (R02018, EC 1.17.4.1). Catalysed by ribonucleoside-diphosphate reductase alpha chain: CEJ39_17915, CEJ39_21115; ribonucleoside-diphosphate reductase beta chain: CEJ39_03060, nrdF.
(8) dUDP <=> dUTP. ATP + dUDP <=> ADP + dUTP (R02331, EC 2.7.4.6). Catalysed by nucleoside-diphosphate kinase: CEJ39_11380.

## Pyrimidine deoxyribonucleotide biosynthesis, UDP => dTTP (module M00938, complete in this genome)
(1) UDP <=> dUDP. Reaction R02018 (CEJ39_17915, CEJ39_21115, CEJ39_03060, nrdF), as in step 7 of module M00053.
(2) dUDP <=> dUTP. Reaction R02331 (CEJ39_11380), as in step 8 of module M00053.
(3) dUTP => dUMP. dUTP + H2O <=> dUMP + Diphosphate (R02100, EC 3.6.1.23). Catalysed by dUTP diphosphatase: CEJ39_12555.
(4) dUMP => dTMP. dUMP + 5,10-Methylenetetrahydrofolate <=> Dihydrofolate + dTMP (R02101, EC 2.1.1.45). Catalysed by thymidylate synthase: CEJ39_07605. Alternatively: 5,10-Methylenetetrahydrofolate + dUMP + NADPH + H+ <=> Tetrahydrofolate + dTMP + NADP+ (R06613, EC 2.1.1.148). Catalysed by thymidylate synthase (FAD): thyX (CEJ39_12180).
(5) dTMP => dTDP. ATP + dTMP <=> ADP + dTDP (R02094, EC 2.7.4.9). Catalysed by dTMP kinase: CEJ39_18515.
(6) dTDP <=> dTTP. ATP + dTDP <=> ADP + dTTP (R02093, EC 2.7.4.6). Catalysed by nucleoside-diphosphate kinase: CEJ39_11380.

## Guanine ribonucleotide biosynthesis, IMP => GDP,GTP (module M00050, complete in this genome)
(1) IMP => Xanthosine 5'-phosphate. IMP + NAD+ + H2O <=> Xanthosine 5'-phosphate + NADH + H+ (R01130, EC 1.1.1.205). Catalysed by IMP dehydrogenase: CEJ39_19155, CEJ39_19160.
(2) Xanthosine 5'-phosphate => GMP. ATP + Xanthosine 5'-phosphate + Ammonia <=> AMP + Diphosphate + GMP (R01230, EC 6.3.5.2). Catalysed by GMP synthase (glutamine-hydrolysing): CEJ39_19145. Alternatively: ATP + Xanthosine 5'-phosphate + L-Glutamine + H2O <=> AMP + Diphosphate + GMP + L-Glutamate (R01231, EC 6.3.5.2). Catalysed by GMP synthase (glutamine-hydrolysing): CEJ39_19145.
(3) GMP <=> GDP. ATP + GMP <=> ADP + GDP (R00332, EC 2.7.4.8). Catalysed by guanylate kinase: CEJ39_13095.
(4) GDP <=> GTP. ATP + GDP <=> ADP + GTP (R00330, EC 2.7.4.6). Catalysed by nucleoside-diphosphate kinase: CEJ39_11380.

## Pyrimidine ribonucleotide biosynthesis, UMP => UDP/UTP,CDP/CTP (module M00052, complete in this genome)
(1) UMP <=> UDP. ATP + UMP <=> ADP + UDP (R00158, EC 2.7.4.22). Catalysed by uridylate kinase: CEJ39_11880.
(2) UDP <=> UTP. ATP + UDP <=> ADP + UTP (R00156, EC 2.7.4.6). Catalysed by nucleoside-diphosphate kinase: CEJ39_11380.
(3) UTP => CTP. ATP + UTP + Ammonia <=> ADP + Orthophosphate + CTP (R00571, EC 6.3.4.2). Catalysed by CTP synthase: CEJ39_15420. Alternatively: ATP + UTP + L-Glutamine + H2O <=> ADP + Orthophosphate + CTP + L-Glutamate (R00573, EC 6.3.4.2). Catalysed by CTP synthase: CEJ39_15420.
(4) CTP <=> CDP. ATP + CDP <=> ADP + CTP (R00570, EC 2.7.4.6). Catalysed by nucleoside-diphosphate kinase: CEJ39_11380.

## Adenine ribonucleotide degradation, AMP => Urate (module M00958, complete in this genome)
(1) AMP => IMP. Reaction R00181. No gene is listed for this step.
(2) IMP => Inosine. IMP + H2O <=> Inosine + Orthophosphate (R01126, EC 3.1.3.5). Catalysed by 5'-nucleotidase: CEJ39_04100; 5'-nucleotidase: CEJ39_14390; 5'/3'-nucleotidase: CEJ39_20560.
(3) From the substrate of step 1: AMP => Adenosine. AMP + H2O <=> Adenosine + Orthophosphate (R00183, EC 3.1.3.5). Catalysed by 5'-nucleotidase: CEJ39_04100; 5'-nucleotidase: CEJ39_14390; 5'/3'-nucleotidase: CEJ39_20560.
(4) Adenosine => Inosine. Adenosine + H2O <=> Inosine + Ammonia (R01560, EC 3.5.4.4). Catalysed by adenosine deaminase: CEJ39_18905; purine-nucleoside/S-methyl-5'-thioadenosine phosphorylase / adenosine deaminase: CEJ39_16380.
(5) Inosine <=> Hypoxanthine. Inosine + Orthophosphate <=> Hypoxanthine + alpha-D-Ribose 1-phosphate (R01863, EC 2.4.2.1). Catalysed by purine-nucleoside phosphorylase: CEJ39_18860; purine-nucleoside/S-methyl-5'-thioadenosine phosphorylase / adenosine deaminase: CEJ39_16380; purine/pyrimidine-nucleoside phosphorylase: CEJ39_14195.
(6) Hypoxanthine => Xanthine. Hypoxanthine + NAD+ + H2O <=> Xanthine + NADH + H+ (R01768, EC 1.17.1.4). Catalysed by xanthine dehydrogenase YagR molybdenum-binding subunit: CEJ39_17930; xanthine dehydrogenase YagS FAD-binding subunit: CEJ39_17935; xanthine dehydrogenase YagT iron-sulfur-binding subunit: CEJ39_17940.
(7) Xanthine => Urate. Xanthine + NAD+ + H2O <=> Urate + NADH + H+ (R02103, EC 1.17.1.4). Catalysed by xanthine dehydrogenase YagR molybdenum-binding subunit: CEJ39_17930; xanthine dehydrogenase YagS FAD-binding subunit: CEJ39_17935; xanthine dehydrogenase YagT iron-sulfur-binding subunit: CEJ39_17940.

## Adenine ribonucleotide biosynthesis, IMP => ADP,ATP (module M00049, complete in this genome)
(1) IMP => N6-(1,2-Dicarboxyethyl)-AMP. GTP + IMP + L-Aspartate <=> GDP + Orthophosphate + N6-(1,2-Dicarboxyethyl)-AMP (R01135, EC 6.3.4.4). Catalysed by adenylosuccinate synthase: CEJ39_21150.
(2) N6-(1,2-Dicarboxyethyl)-AMP => AMP. N6-(1,2-Dicarboxyethyl)-AMP <=> Fumarate + AMP (R01083, EC 4.3.2.2). Catalysed by adenylosuccinate lyase: CEJ39_06030.
(3) AMP <=> ADP. ATP + AMP <=> 2 ADP (R00127, EC 2.7.4.3). Catalysed by adenylate kinase: CEJ39_19390.
(4) ADP <=> ATP. ATP + NDP <=> ADP + Nucleoside triphosphate (R00331, EC 2.7.4.6). Catalysed by nucleoside-diphosphate kinase: CEJ39_11380.

## Guanine ribonucleotide degradation, GMP => Urate (module M00959, partly present)
(1) GMP => Guanosine. GMP + H2O <=> Guanosine + Orthophosphate (R01227, EC 3.1.3.5). Catalysed by 5'-nucleotidase: CEJ39_04100; 5'-nucleotidase: CEJ39_14390; 5'/3'-nucleotidase: CEJ39_20560.
(2) Guanosine <=> Guanine. Guanosine + Orthophosphate <=> Guanine + alpha-D-Ribose 1-phosphate (R02147, EC 2.4.2.1). Catalysed by purine-nucleoside phosphorylase: CEJ39_18860; purine-nucleoside/S-methyl-5'-thioadenosine phosphorylase / adenosine deaminase: CEJ39_16380; purine/pyrimidine-nucleoside phosphorylase: CEJ39_14195.
(3) Guanine => Xanthine. Reaction R01676. No gene is listed for this step.
(4) Xanthine => Urate. Reaction R02103 (CEJ39_17930, CEJ39_17935, CEJ39_17940), as in step 7 of module M00958.

## Further reactions
Adenine <=> AMP. AMP + Diphosphate <=> Adenine + 5-Phospho-alpha-D-ribose 1-diphosphate (R00190, EC 2.4.2.7). Catalysed by adenine phosphoribosyltransferase: CEJ39_12830.
Adenine => Hypoxanthine. Adenine + H2O <=> Hypoxanthine + Ammonia (R01244, EC 3.5.4.2). Catalysed by adenine deaminase: CEJ39_09365.
Hypoxanthine => IMP. IMP + Diphosphate <=> Hypoxanthine + 5-Phospho-alpha-D-ribose 1-diphosphate (R01132, EC 2.4.2.8). Catalysed by hypoxanthine phosphoribosyltransferase: hpt (CEJ39_05045).
dGTP => Deoxyguanosine. dGTP + H2O <=> Deoxyguanosine + Triphosphate (R01856, EC 3.1.5.1). Catalysed by dGTPase: CEJ39_17265.
dGMP => Deoxyguanosine. dGMP + H2O <=> Deoxyguanosine + Orthophosphate (R01968, EC 3.1.3.5). Catalysed by 5'-nucleotidase: CEJ39_04100; 5'-nucleotidase: CEJ39_14390; 5'/3'-nucleotidase: CEJ39_20560.
Deoxyguanosine <=> Guanine. Deoxyguanosine + Orthophosphate <=> Guanine + 2-Deoxy-D-ribose 1-phosphate (R01969, EC 2.4.2.1). Catalysed by purine-nucleoside phosphorylase: CEJ39_18860.
Guanine => GMP. GMP + Diphosphate <=> Guanine + 5-Phospho-alpha-D-ribose 1-diphosphate (R01229, EC 2.4.2.8). Catalysed by hypoxanthine phosphoribosyltransferase: hpt.
dGMP <=> dGDP. ATP + dGMP <=> ADP + dGDP (R02090, EC 2.7.4.8). Catalysed by guanylate kinase: CEJ39_13095.
Uracil => UMP. UMP + Diphosphate <=> Uracil + 5-Phospho-alpha-D-ribose 1-diphosphate (R00966, EC 2.4.2.9). Catalysed by uracil phosphoribosyltransferase: CEJ39_18875; pyrimidine operon attenuation protein / uracil phosphoribosyltransferase: CEJ39_13055.
UMP => Uridine. UMP + H2O <=> Uridine + Orthophosphate (R00963, EC 3.1.3.5). Catalysed by 5'-nucleotidase: CEJ39_04100; 5'-nucleotidase: CEJ39_14390; 5'/3'-nucleotidase: CEJ39_20560.
Uridine <=> Uracil. Uridine + Orthophosphate <=> Uracil + alpha-D-Ribose 1-phosphate (R01876, EC 2.4.2.2). Catalysed by purine/pyrimidine-nucleoside phosphorylase: CEJ39_14195.
CMP => Cytidine. CMP + H2O <=> Cytidine + Orthophosphate (R00511, EC 3.1.3.5). Catalysed by 5'-nucleotidase: CEJ39_04100; 5'-nucleotidase: CEJ39_14390; 5'/3'-nucleotidase: CEJ39_20560.
CMP <=> CDP. ATP + CMP <=> ADP + CDP (R00512, EC 2.7.4.25). Catalysed by CMP/dCMP kinase: CEJ39_15385.
Cytidine => Uridine. Cytidine + H2O <=> Uridine + Ammonia (R01878, EC 3.5.4.5). Catalysed by cytidine deaminase: CEJ39_18915.
Cytidine <=> Cytosine. Cytidine + Orthophosphate <=> Cytosine + alpha-D-Ribose 1-phosphate (R02296, EC 2.4.2.2). Catalysed by purine/pyrimidine-nucleoside phosphorylase: CEJ39_14195.
dUMP => dUDP. ATP + dUMP <=> ADP + dUDP (R02098, EC 2.7.4.9). Catalysed by dTMP kinase: CEJ39_18515.
dUMP => Deoxyuridine. dUMP + H2O <=> Deoxyuridine + Orthophosphate (R02102, EC 3.1.3.5). Catalysed by 5'-nucleotidase: CEJ39_04100; 5'-nucleotidase: CEJ39_14390; 5'/3'-nucleotidase: CEJ39_20560.
dCMP => Deoxycytidine. dCMP + H2O <=> Deoxycytidine + Orthophosphate (R01664, EC 3.1.3.5). Catalysed by 5'-nucleotidase: CEJ39_04100; 5'-nucleotidase: CEJ39_14390; 5'/3'-nucleotidase: CEJ39_20560.
dCMP <=> dCDP. ATP + dCMP <=> ADP + dCDP (R01665, EC 2.7.4.25). Catalysed by CMP/dCMP kinase: CEJ39_15385.
Deoxycytidine => Deoxyuridine. Deoxycytidine + H2O <=> Deoxyuridine + Ammonia (R02485, EC 3.5.4.5). Catalysed by cytidine deaminase: CEJ39_18915.
dCTP => dUTP. dCTP + H2O <=> dUTP + Ammonia (R02325, EC 3.5.4.13). Catalysed by dCTP deaminase: CEJ39_22190.
dTMP => Thymidine. dTMP + H2O <=> Thymidine + Orthophosphate (R01569, EC 3.1.3.5). Catalysed by 5'-nucleotidase: CEJ39_04100; 5'-nucleotidase: CEJ39_14390; 5'/3'-nucleotidase: CEJ39_20560.
Thymidine <=> Thymine. Thymidine + Orthophosphate <=> Thymine + 2-Deoxy-D-ribose 1-phosphate (R01570, EC 2.4.2.2, 2.4.2.4). Catalysed by thymidine phosphorylase: CEJ39_18910; purine/pyrimidine-nucleoside phosphorylase: CEJ39_14195.
dTTP => dTMP. dTTP + H2O <=> dTMP + Diphosphate (R11323, EC 3.6.1.9, 3.6.1.-). Catalysed by nucleoside triphosphate diphosphatase: CEJ39_08150; nucleoside triphosphate pyrophosphatase: CEJ39_18690.
Inosine => Hypoxanthine. Inosine + H2O <=> Hypoxanthine + D-Ribose (R01770, EC 3.2.2.1). Catalysed by purine nucleosidase: CEJ39_01075.
Adenosine <=> AMP. ATP + Adenosine <=> ADP + AMP (R00185, EC 2.7.1.20). Catalysed by adenosine kinase: CEJ39_16645.
Adenosine => Adenine. Adenosine + H2O <=> Adenine + D-Ribose (R01245, EC 3.2.2.1). Catalysed by purine nucleosidase: CEJ39_01075.
Adenosine <=> Adenine. Adenosine + Orthophosphate <=> Adenine + alpha-D-Ribose 1-phosphate (R01561, EC 2.4.2.1). Catalysed by purine-nucleoside phosphorylase: CEJ39_18860; purine-nucleoside/S-methyl-5'-thioadenosine phosphorylase / adenosine deaminase: CEJ39_16380; purine/pyrimidine-nucleoside phosphorylase: CEJ39_14195.
Xanthine => Xanthosine 5'-phosphate. Xanthosine 5'-phosphate + Diphosphate <=> Xanthine + 5-Phospho-alpha-D-ribose 1-diphosphate (R02142, EC 2.4.2.8). Catalysed by hypoxanthine phosphoribosyltransferase: hpt.
Xanthosine 5'-phosphate => Xanthosine. Xanthosine 5'-phosphate + H2O <=> Xanthosine + Orthophosphate (R02719, EC 3.1.3.5). Catalysed by 5'-nucleotidase: CEJ39_04100; 5'-nucleotidase: CEJ39_14390; 5'/3'-nucleotidase: CEJ39_20560.
Xanthosine => Xanthine. Xanthosine + H2O <=> Xanthine + D-Ribose (R02143, EC 3.2.2.1). Catalysed by purine nucleosidase: CEJ39_01075.
Xanthosine <=> Xanthine. Xanthosine + Orthophosphate <=> Xanthine + alpha-D-Ribose 1-phosphate (R02297, EC 2.4.2.1). Catalysed by purine-nucleoside phosphorylase: CEJ39_18860; purine/pyrimidine-nucleoside phosphorylase: CEJ39_14195.
ATP => AMP. ATP + H2O <=> AMP + Diphosphate (R00087, EC 3.6.1.9). Catalysed by nucleoside triphosphate diphosphatase: CEJ39_08150.
GTP => GMP. GTP + H2O <=> GMP + Diphosphate (R00426, EC 3.6.1.9). Catalysed by nucleoside triphosphate diphosphatase: CEJ39_08150.
UTP => UMP. UTP + H2O <=> UMP + Diphosphate (R00662, EC 3.6.1.9, 3.6.1.-). Catalysed by nucleoside triphosphate diphosphatase: CEJ39_08150; nucleoside triphosphate pyrophosphatase: CEJ39_18690.
CTP => CMP. CTP + H2O <=> CMP + Diphosphate (R00515, EC 3.6.1.9, 3.6.1.-). Catalysed by nucleoside triphosphate diphosphatase: CEJ39_08150; nucleoside triphosphate pyrophosphatase: CEJ39_18690.
Guanosine => Guanine. Guanosine + H2O <=> Guanine + D-Ribose (R01677, EC 3.2.2.1). Catalysed by purine nucleosidase: CEJ39_01075.
XTP => Xanthosine 5'-phosphate. XTP + H2O <=> Xanthosine 5'-phosphate + Diphosphate (R02720, EC 3.6.1.66). Catalysed by XTP/dITP diphosphohydrolase: rdgB (CEJ39_10750).
dIDP <=> dITP. ATP + dIDP <=> ADP + dITP (R03530, EC 2.7.4.6). Catalysed by nucleoside-diphosphate kinase: CEJ39_11380.
dITP => 2'-Deoxyinosine 5'-phosphate. dITP + H2O <=> 2'-Deoxyinosine 5'-phosphate + Diphosphate (R03531, EC 3.6.1.66). Catalysed by XTP/dITP diphosphohydrolase: rdgB.
2'-Deoxyinosine 5'-phosphate => Deoxyinosine. 2'-Deoxyinosine 5'-phosphate + H2O <=> Deoxyinosine + Orthophosphate (R12958, EC 3.1.3.5). Catalysed by 5'-nucleotidase: CEJ39_04100; 5'-nucleotidase: CEJ39_14390; 5'/3'-nucleotidase: CEJ39_20560.
Deoxyinosine <=> Hypoxanthine. Deoxyinosine + Orthophosphate <=> Hypoxanthine + 2-Deoxy-D-ribose 1-phosphate (R02748, EC 2.4.2.1). Catalysed by purine-nucleoside phosphorylase: CEJ39_18860.
IDP <=> ITP. ATP + IDP <=> ADP + ITP (R00722, EC 2.7.4.6). Catalysed by nucleoside-diphosphate kinase: CEJ39_11380.
dAMP <=> dADP. ATP + dAMP <=> ADP + dADP (R01547, EC 2.7.4.3). Catalysed by adenylate kinase: CEJ39_19390.
dAMP => Deoxyadenosine. dAMP + H2O <=> Deoxyadenosine + Orthophosphate (R02088, EC 3.1.3.5). Catalysed by 5'-nucleotidase: CEJ39_04100; 5'-nucleotidase: CEJ39_14390; 5'/3'-nucleotidase: CEJ39_20560.
Deoxyadenosine => Deoxyinosine. Deoxyadenosine + H2O <=> Deoxyinosine + Ammonia (R02556, EC 3.5.4.4). Catalysed by adenosine deaminase: CEJ39_18905.
Deoxyadenosine <=> Adenine. Deoxyadenosine + Orthophosphate <=> Adenine + 2-Deoxy-D-ribose 1-phosphate (R02557, EC 2.4.2.1). Catalysed by purine-nucleoside phosphorylase: CEJ39_18860.

## Modules complete in this genome
Adenine ribonucleotide biosynthesis, IMP => ADP,ATP (M00049)
Guanine ribonucleotide biosynthesis, IMP => GDP,GTP (M00050)
Pyrimidine ribonucleotide biosynthesis, UMP => UDP/UTP,CDP/CTP (M00052)
Deoxyribonucleotide biosynthesis, ADP/GDP/CDP/UDP => dATP/dGTP/dCTP/dUTP (M00053)
Pyrimidine deoxyribonucleotide biosynthesis, UDP => dTTP (M00938)
Adenine ribonucleotide degradation, AMP => Urate (M00958)
